Mycoplasma pulmonis UAB CTIP (ModelSEED/ProjectNotebooks): Glycine, serine and threonine metabolism
Organism: Mycoplasmopsis pulmonis UAB CTIP
4 reactions and 4 genes.
The model file names no subsystems; reactions are grouped by the subsystem or pathway that their identifiers have in BiGG, VMH, KEGG or MetaCyc, so a group may be only a fragment of its pathway.

- Glycine + Lipoylprotein + H+ → CO2 + S-Aminomethyldihydrolipoylprotein in the cytosol. glycine:lipoylprotein oxidoreductase (decarboxylating and (EC 1.4.4.2), encoded by GAP.
- S-Aminomethyldihydrolipoylprotein + Tetrahydrofolate → NH3 + 5-10-Methylenetetrahydrofolate + Dihydrolipolprotein in the cytosol. S-aminomethyldihydrolipoylprotein:(6S)-tetrahydrofolate (EC 2.1.2.10), encoded by peg_441.
- Glycine + 5-10-Methylenetetrahydrofolate + H2O ⇌ L-Serine + Tetrahydrofolate in the cytosol. 5,10-Methylenetetrahydrofolate:glycine hydroxymethyltransferase (EC 2.1.2.1), encoded by peg_339.
- NAD + Dihydrolipolprotein ⇌ Lipoylprotein + NADH + H+ in the cytosol. dihydrolipoylprotein:NAD+ oxidoreductase (EC 1.8.1.4), encoded by peg_441 or peg_21.

Genes: GAP, peg_441, peg_21, peg_339